Transport Outer Membrane Porin in an organism or community that the file does not name
Subsystem of iY75_1357 (pascalaldo/bigg_models_data), a genome-scale metabolic model of an organism or community that the file does not name. It holds 18 reactions and 4 genes.

- 2-Deoxy-D-ribose [extracellular space] <=> 2-Deoxy-D-ribose [periplasm]. deoxyribose transport via diffusion extracellular to periplasm, encoded by Y75_p0232 or Y75_p1353 or Y75_p2176.
- 3-Phospho-D-glycerate [extracellular space] <=> 3-Phospho-D-glycerate [periplasm]. 3 Phospho D glycerate transport via diffusion extracellular to periplasm, encoded by Y75_p0232 or Y75_p1353 or Y75_p2176.
- Salmochelin-SX [extracellular space] <=> Salmochelin-SX [periplasm]. Salmochelin SX via diffusion extracellular to periplasm, encoded by Y75_p0232 or Y75_p1353 or Y75_p2176.
- Isocitrate [extracellular space] <=> Isocitrate [periplasm]. citrate transport via diffusion extracellular to periplasm, encoded by Y75_p0232 or Y75_p1353 or Y75_p2176.
- L-Cystine [extracellular space] <=> L-Cystine [periplasm]. L cystine transport via diffusion extracellular to periplasm, encoded by Y75_p0232 or Y75_p1353 or Y75_p2176.
- Oxaloacetate [extracellular space] <=> Oxaloacetate [periplasm]. Oxaloacetate transport via diffusion extracellular to periplasm (EC 5.3.2.2), encoded by Y75_p1353 or Y75_p0232 or Y75_p2176.
- Tetrathionate [extracellular space] <=> Tetrathionate [periplasm]. Tetrathionate transport via diffusion extracellular to periplasm, encoded by Y75_p0232 or Y75_p1353 or Y75_p2176.
- D-Tagatose [extracellular space] <=> D-Tagatose [periplasm]. D Tagatose transport via diffusion extracellular to periplasm, encoded by Y75_p0232 or Y75_p1353 or Y75_p2176.
- cis-Aconitate [extracellular space] <=> cis-Aconitate [periplasm]. cisaconitat transport via diffusion extracellular to periplasm, encoded by Y75_p0232 or Y75_p1353 or Y75_p2176.
- Aminoimidazole-riboside [extracellular space] <=> Aminoimidazole-riboside [periplasm]. Aminoimidazole riboside transport via diffusion extracellular to periplasm, encoded by Y75_p0232 or Y75_p1353 or Y75_p2176.
- 2-Aminoethylphosphonate [extracellular space] <=> 2-Aminoethylphosphonate [periplasm]. AEP transport via diffusion extracellular to periplasm, encoded by Y75_p0232 or Y75_p1353 or Y75_p2176.
- D-Glycerate-2-phosphate [extracellular space] <=> D-Glycerate-2-phosphate [periplasm]. D Glycerate 2 phosphate transport via diffusion extracellular to periplasm, encoded by Y75_p0232 or Y75_p1353 or Y75_p2176.
- Formamide [extracellular space] <=> Formamide [periplasm]. Formamide transport via diffusion extracellular to periplasm, encoded by Y75_p0232 or Y75_p1353 or Y75_p2176.
- cellobiose [extracellular space] <=> Cellobiose [periplasm]. cellobiose transport transport via diffusion extracellular to periplasm, encoded by Y75_p0232 or Y75_p0901 or Y75_p1353 or Y75_p2176.
- 3 Hydroxyphenylacetic acid [extracellular space] <=> 3 Hydroxyphenylacetic acid [periplasm]. 3 hydroxyphenylacetic acid transport via diffusion extracellular to periplasm, encoded by Y75_p0232 or Y75_p0901 or Y75_p1353 or Y75_p2176.
- D Galactosamine [extracellular space] <=> D Galactosamine [periplasm]. D Galactosamine transport transport via diffusion extracellular to periplasm, encoded by Y75_p0232 or Y75_p0901 or Y75_p1353 or Y75_p2176.
- Salicin [extracellular space] <=> Salicin [periplasm]. Salicin transport transport via diffusion extracellular to periplasm, encoded by Y75_p0232 or Y75_p0901 or Y75_p1353 or Y75_p2176.
- Raffinose [extracellular space] <=> Raffinose [periplasm]. raffinose transport transport via diffusion extracellular to periplasm, encoded by Y75_p0232 or Y75_p0901 or Y75_p1353 or Y75_p2176.

Genes: Y75_p0232, Y75_p1353, Y75_p2176, Y75_p0901